Methionine Metabolism in Lachnobacterium bovis DSM 14045
Subsystem of EMBL GEMs Lachnobacterium bovis DSM 14045, a genome-scale metabolic model of Lachnobacterium bovis DSM 14045. It holds 19 reactions and 12 genes.
The model file names no subsystems; reactions are grouped by the subsystem or pathway that their identifiers have in BiGG, VMH, KEGG or MetaCyc, so a group may be only a fragment of its pathway.

1. Homoserine O trans acetylase (HSERTA), EC 2.3.1.31
   Acetyl-CoA + L-Homoserine <=> CoA + O Acetyl L homoserine  (cytosol)
   Genes: WP_074714919.1

2. O acetylhomoserine  thiol  lyase (AHSERL2), EC 2.5.1.49
   Hydrogen sulfide + O Acetyl L homoserine => Acetate + H+ + L-Homocysteine  (cytosol)
   Genes: WP_074716190.1 or WP_074717429.1

3. Homocysteine S-methyltransferase (HCYSMT), EC 2.1.1.10
   S-Adenosyl-L-methionine + L-Homocysteine => S-Adenosyl-L-homocysteine + H+ + L-Methionine  (cytosol)
   Genes: WP_074715953.1 or WP_074718085.1

4. S-adenosylhomocysteine nucleosidase (AHCYSNS), EC 3.2.2.9
   S-Adenosyl-L-homocysteine + H2O => Adenine + S-Ribosyl-L-homocysteine  (cytosol)
   Genes: WP_074718753.1

5. S-ribosylhomocysteine cleavage enzyme (RHCCE), EC 4.4.1.21
   S-Ribosyl-L-homocysteine => 4,5-dihydroxy-2,3-pentanedione + L-Homocysteine  (cytosol)
   Genes: WP_074718751.1

6. 4,5-dihydroxy-2,3-pentanedione cyclization (spontaneous) (DHPTDCs2)
   4,5-dihydroxy-2,3-pentanedione => (2R,4S)-2-methyl-2,4-dihydroxydihydrofuran-3-one  (cytosol)
   Genes: none (spontaneous)

7. (2R,4S)-2-methyl-2,3,3,4-tetrahydroxytetrahydrofuran synthesis (spontaneous) (MTHTHFSs)
   H2O + (2R,4S)-2-methyl-2,4-dihydroxydihydrofuran-3-one => (2R,4S)-2-methyl-2,3,3,4-tetrahydroxytetrahydrofuran  (cytosol)
   Genes: none (spontaneous)

8. Methionine synthase (METS), EC 2.1.1.13
   5-Methyltetrahydrofolate + L-Homocysteine => H+ + L-Methionine + 5,6,7,8-Tetrahydrofolate  (cytosol)
   Genes: WP_074715949.1 or WP_074715951.1 or WP_074717315.1 or (WP_074715953.1 and WP_074717315.1)

9. Methionine adenosyltransferase (METAT), EC 2.5.1.6
   ATP + H2O + L-Methionine => S-Adenosyl-L-methionine + Phosphate + Diphosphate  (cytosol)
   Genes: WP_074717054.1

10. Cytosine 5 methyltransferase (CYTOM), EC 2.1.1.37
   S-Adenosyl-L-methionine + Cytosine <=> S-Adenosyl-L-homocysteine + H+ + 5-Methylcytosine  (cytosol)

11. Methionine g lyase (METGL), EC 4.4.1.11
   H2O + L-Methionine => 2-Oxobutanoate + Ammonium + Methanethiol  (cytosol)

12. Metb1 (METB1), EC 2.5.1.48
   L-Cysteine + O Acetyl L homoserine => Acetate + L-Cystathionine + H+  (cytosol)
   Genes: WP_074717429.1

13. Cystathionine g lyase (CYSTGL), EC 4.4.1.1
   L-Cystathionine + H2O => 2-Oxobutanoate + L-Cysteine + Ammonium  (cytosol)
   Genes: WP_074717429.1

14. O-succinylhomoserine lyase (L-cysteine) (SHSL1), EC 2.5.1.48
   L-Cysteine + O-Succinyl-L-homoserine => L-Cystathionine + H+ + Succinate  (cytosol)
   Genes: WP_074717429.1

15. Cystathionine b-lyase (CYSTL), EC 4.4.1.8
   L-Cystathionine + H2O => L-Homocysteine + Ammonium + Pyruvate  (cytosol)
   Genes: WP_074717429.1 or WP_074717431.1

16. Homoserine O-succinyltransferase (HSST), EC 2.3.1.46
   L-Homoserine + Succinyl-CoA => CoA + O-Succinyl-L-homoserine  (cytosol)
   Genes: WP_074714919.1

17. O succinylhomoserine lyase  H2S (SHSL2), EC 2.5.1.-, 2.5.1.48
   Hydrogen sulfide + O-Succinyl-L-homoserine => L-Homocysteine + Succinate  (cytosol)
   Genes: WP_074717429.1

18. O-succinylhomoserine lyase (H2S) (SHSL2r), EC 2.5.1.48
   Hydrogen sulfide + O-Succinyl-L-homoserine => H+ + L-Homocysteine + Succinate  (cytosol)
   Genes: WP_074717429.1

19. O succinylhomoserine lyase  elimination   reversible (SHSL4r), EC 4.2.99.9
   H2O + O-Succinyl-L-homoserine => 2-Oxobutanoate + H+ + Ammonium + Succinate  (cytosol)
   Genes: WP_074717429.1